Lactobacillus paracasei subsp. tolerans Lpl7 (Tjmoutinho/Lactobacillus): One carbon pool by folate
Organism: Lacticaseibacillus paracasei subsp. tolerans Lpl7
11 reactions and 7 genes.
The model file names no subsystems; reactions are grouped by the subsystem or pathway that their identifiers have in BiGG, VMH, KEGG or MetaCyc, so a group may be only a fragment of its pathway.

1. 5-methyltetrahydrofolate:NADP+ oxidoreductase, EC 1.5.1.20
   NADP + 5-Methyltetrahydrofolate <-> NADPH + H+ + 5-10-Methylenetetrahydrofolate  (cytosol)
   Genes: 1256230_._3_._peg_._2457

2. 5,10-methylenetetrahydrofolate:NADP+ oxidoreductase, EC 1.5.1.5
   NADP + 5-10-Methylenetetrahydrofolate <-> NADPH + 5-10-Methenyltetrahydrofolate  (cytosol)
   Genes: 1256230_._3_._peg_._355 and 1256230_._3_._peg_._355

3. 5,10-Methenyltetrahydrofolate 5-hydrolase(decyclizing), EC 3.5.4.9
   H2O + 5-10-Methenyltetrahydrofolate <-> H+ + 10-Formyltetrahydrofolate  (cytosol)
   Genes: 1256230_._3_._peg_._164 or (1256230_._3_._peg_._355 and 1256230_._3_._peg_._355)

4. Formate:tetrahydrofolate ligase (ADP-forming), EC 6.3.4.3
   ATP + Formate + Tetrahydrofolate <-> ADP + Phosphate + 10-Formyltetrahydrofolate  (cytosol)
   Genes: 1256230_._3_._peg_._164

5. rxn03005, EC 2.1.2.2
   2 H+ + Tetrahydrofolate + N-Formyl-GAR <-> H2O + 5-10-Methenyltetrahydrofolate + GAR  (cytosol)
   Genes: 1256230_._3_._peg_._463

6. S-Aminomethyldihydrolipoylprotein:(6S)-tetrahydrofolate aminomethyltransferase (ammonia-forming), EC 2.1.2.10
   H2O + 5-10-Methenyltetrahydrofolate <-> H+ + 5-Formyltetrahydrofolate  (cytosol)
   Genes: 1256230_._3_._peg_._463

7. 5-Formyltetrahydrofolate:L-glutamate N-formiminotransferase, EC 2.1.2.5
   L-Glutamate + 5-Formyltetrahydrofolate <-> H+ + Tetrahydrofolate + N-Formyl-L-glutamate  (cytosol)
   Genes: 1256230_._3_._peg_._341

8. 5,6,7,8-Tetrahydrofolate:NADP+ oxidoreductase, EC 1.5.1.3
   NADP + Tetrahydrofolate <-> NADPH + H+ + Dihydrofolate  (cytosol)
   Genes: 1256230_._3_._peg_._85

9. Dihydrofolate:NADP+ oxidoreductase, EC 1.5.1.3
   NADP + Dihydrofolate <-> NADPH + H+ + Folate  (cytosol)
   Genes: 1256230_._3_._peg_._85

10. 5-Formyltetrahydrofolate cyclo-ligase (ADP-forming), EC 6.3.3.2
   ATP + 5-Formyltetrahydrofolate -> ADP + Phosphate + 5-10-Methenyltetrahydrofolate  (cytosol)
   Genes: 1256230_._3_._peg_._1506

11. 5-methyltetrahydrofolate:NAD+ oxidoreductase, EC 1.5.1.20
   NAD + 5-Methyltetrahydrofolate <-> NADH + H+ + 5-10-Methylenetetrahydrofolate  (cytosol)
   Genes: 1256230_._3_._peg_._2457